De Novo Triacylglycerol Biosynthesis TG(18:0/22:4(7Z,10Z,13Z,16Z)/22:6(4Z,7Z,10Z,13Z,16Z,19Z)) (SMP0018694, PW019569)

Organism: Homo sapiens
Category: Metabolite Pathway / Metabolic

Reactions
1. NADH + Dihydroxyacetone phosphate + Hydrogen Ion => NAD + Glycerol 3-phosphate; catalyst: Glycerol-3-phosphate dehydrogenase [NAD(+)], cytoplasmic (GPD1)
2. Stearoyl-CoA + Glycerol 3-phosphate => Coenzyme A + LPA(18:0/0:0); catalyst: Glycerol-3-phosphate acyltransferase 1, mitochondrial (GPAM)
3. LPA(18:0/0:0) + Adrenoyl-CoA => Coenzyme A + PA(18:0/22:4(7Z,10Z,13Z,16Z)); catalyst: 1-acyl-sn-glycerol-3-phosphate acyltransferase alpha (AGPAT1)
4. Water + PA(18:0/22:4(7Z,10Z,13Z,16Z)) => DG(18:0/22:4(7Z,10Z,13Z,16Z)/0:0) + Phosphate; catalyst: Phosphatidate phosphatase LPIN1 (LPIN1)
5. Docosahexaenoyl-CoA + DG(18:0/22:4(7Z,10Z,13Z,16Z)/0:0) => Coenzyme A + TG(18:0/22:4(7Z,10Z,13Z,16Z)/22:6(4Z,7Z,10Z,13Z,16Z,19Z)); catalyst: Diacylglycerol O-acyltransferase 1 (DGAT1)

Linked pathways
Glycolysis via Dihydroxyacetone phosphate

Proteins
Glycerol-3-phosphate acyltransferase 1, mitochondrial (GPAM, Q9HCL2); Glycerol-3-phosphate dehydrogenase [NAD(+)], cytoplasmic (GPD1, P21695); 1-acyl-sn-glycerol-3-phosphate acyltransferase alpha (AGPAT1, Q99943); Diacylglycerol O-acyltransferase 1 (DGAT1, O75907); Phosphatidate phosphatase LPIN1 (LPIN1, Q14693)

Metabolites
Adrenoyl-CoA; Coenzyme A; DG(18:0/22:4(7Z,10Z,13Z,16Z)/0:0); Dihydroxyacetone phosphate; Docosahexaenoyl-CoA; Glycerol 3-phosphate; Hydrogen Ion; LPA(18:0/0:0); NAD; NADH; PA(18:0/22:4(7Z,10Z,13Z,16Z)); Phosphate; Stearoyl-CoA; TG(18:0/22:4(7Z,10Z,13Z,16Z)/22:6(4Z,7Z,10Z,13Z,16Z,19Z)); Water

Summary
A triglyceride (TG, triacylglycerol, TAG, or triacylglyceride) is an ester derived from glycerol and three fatty acids. Triglycerides are the main constituents of body fat in humans and other animals, as well as vegetable fat. They are also present in the blood to enable the bidirectional transference of adipose fat and blood glucose from the liver, and are a major component of human skin oils. (Wikipedia) De novo biosynthesis of triglycerides is also known as the phosphatidic acid pathway, and it is mainly associated with the liver and adipose tissue. All membrane-localized enzymes are coloured dark green in the image. First, dihydroxyacetone phosphate (or glycerone phosphate) from glycolysis is used by the cytosolic enzyme glycerol-3-phosphate dehydrogenase [NAD(+)] to synthesize sn-glycerol 3-phosphate. Second, the mitochondrial outer membrane enzyme glycerol-3-phosphate acyltransferase esterifies an acyl-group to the sn-1 position of sn-glycerol 3-phosphate to form 1-acyl-sn-glycerol 3-phosphate (lysophosphatidic acid or LPA). The next three steps are localized to the endoplasmic reticulum membrane. The enzyme 1-acyl-sn-glycerol-3-phosphate acyltransferase converts LPA into phosphatidic acid (1,2-diacyl-sn-glycerol 3-phosphate) by esterifying an acyl-group to the sn-2 position of the glycerol backbone. Next, magnesium-dependent phosphatidate phosphatase catalyzes the conversion of phosphatidic acid into diacylglycerol. Last, the enzyme diacylglycerol O-acyltransferase synthesizes triacylglycerol from diacylglycerol and a fatty acyl-CoA.

References
PMID 18238778, PMID 21873652, PMID 16214399, PMID 8944226, PMID 24549054, PMID 7772607, PMID 14702039, PMID 17974005